Pyrimidine metabolism in an organism or community that the file does not name
Subsystem of bin55.mdl (vicru93/Community-scale-metabolic-modelling-in-AD), a genome-scale metabolic model of an organism or community that the file does not name. It holds 31 reactions and 56 genes.
The model file names no subsystems; reactions are grouped by the subsystem or pathway that their identifiers have in BiGG, VMH, KEGG or MetaCyc, so a group may be only a fragment of its pathway.

reaction | equation | compartment | EC | gene rule | PMID
ATP:CMP phosphotransferase | ATP + CMP + H+ <=> ADP + CDP | cytosol | 2.7.4.14, 2.7.4.25 | bin55.fa_assembly.RAST.CDS.1451 and bin55.fa_assembly.RAST.CDS.1451_mRNA | -
2'-Deoxycytidine diphosphate:oxidized-thioredoxin 2'-oxidoreductase | CDP + trdrd => H2O + dCDP + trdox | cytosol | 1.17.4.1 | - | -
ATP:dCMP phosphotransferase | ATP + H+ + dCMP <=> ADP + dCDP | cytosol | 2.7.4.14, 2.7.4.25 | bin55.fa_assembly.RAST.CDS.1451 and bin55.fa_assembly.RAST.CDS.1451_mRNA | -
dCTP:uridine 5'-phosphotransferase | H+ + UMP + dCDP => Uridine + dCTP | cytosol | 2.7.1.48 | - | -
Uridine:phosphate alpha-D-ribosyltransferase | Phosphate + Uridine <=> Uracil + Ribose 1-phosphate | cytosol | 2.4.2.2, 2.4.2.3 | bin55.fa_assembly.RAST.CDS.2147 and bin55.fa_assembly.RAST.CDS.437_mRNA and bin55.fa_assembly.RAST.CDS.2147_mRNA and bin55.fa_assembly.RAST.CDS.437 | -
deoxyuridine:orthophosphate 2-deoxy-D-ribosyltransferase | Phosphate + Deoxyuridine <=> Uracil + deoxyribose-1-phosphate | cytosol | 2.4.2.4, 2.4.2.1, 2.4.2.3, 2.4.2.23 | bin55.fa_assembly.RAST.CDS.2147 and bin55.fa_assembly.RAST.CDS.437_mRNA and bin55.fa_assembly.RAST.CDS.2147_mRNA and bin55.fa_assembly.RAST.CDS.437 | -
Uridine ribohydrolase | Uracil + D-Ribose => H2O + Uridine | cytosol | 3.2.2.8, 3.2.2.3 | - | -
thymidine:phosphate deoxy-alpha-D-ribosyltransferase | Phosphate + Thymidine <=> Thymine + deoxyribose-1-phosphate | cytosol | 2.4.2.4, 2.4.2.2 | bin55.fa_assembly.RAST.CDS.2147 and bin55.fa_assembly.RAST.CDS.437_mRNA and bin55.fa_assembly.RAST.CDS.2147_mRNA and bin55.fa_assembly.RAST.CDS.437 | -
Cytidine:orthophosphate alpha-D-ribosyltransferase | Phosphate + Cytidine <=> Cytosine + Ribose 1-phosphate | cytosol | 2.4.2.2 | bin55.fa_assembly.RAST.CDS.2147 and bin55.fa_assembly.RAST.CDS.437_mRNA and bin55.fa_assembly.RAST.CDS.2147_mRNA and bin55.fa_assembly.RAST.CDS.437 | -
NADPH:oxidized-thioredoxin oxidoreductase | NADPH + H+ + trdox <=> NADP + trdrd | cytosol | 1.8.1.9, 1.6.4.5 | bin55.fa_assembly.RAST.CDS.688_mRNA and bin55.fa_assembly.RAST.CDS.1962_mRNA and bin55.fa_assembly.RAST.CDS.688 and bin55.fa_assembly.RAST.CDS.1962 | -
ATP:CDP phosphotransferase | ATP + CDP => ADP + CTP | cytosol | 2.7.4.6 | - | -
2'-Deoxycytidine 5'-monophosphate phosphohydrolase | H2O + dCMP => Phosphate + Deoxycytidine | cytosol | 3.1.3.-, 3.1.3.5 | (bin55.fa_assembly.RAST.CDS.2123 and bin55.fa_assembly.RAST.CDS.373 and bin55.fa_assembly.RAST.CDS.2123_mRNA and bin55.fa_assembly.RAST.CDS.373_mRNA) or (bin55.fa_assembly.RAST.CDS.2095 and bin55.fa_assembly.RAST.CDS.2095_mRNA) or (bin55.fa_assembly.RAST.CDS.817 and bin55.fa_assembly.RAST.CDS.1172_mRNA and bin55.fa_assembly.RAST.CDS.817_mRNA and bin55.fa_assembly.RAST.CDS.1172) | -
(S)-Dihydroorotate amidohydrolase | H2O + S-Dihydroorotate <=> H+ + N-Carbamoyl-L-aspartate | cytosol | 3.5.2.3 | bin55.fa_assembly.RAST.CDS.129 and bin55.fa_assembly.RAST.CDS.129_mRNA | -
Cytidine-5'-monophosphate phosphohydrolase | H2O + CMP => Phosphate + Cytidine | cytosol | 3.1.3.91, 3.1.3.5 | (bin55.fa_assembly.RAST.CDS.2123 and bin55.fa_assembly.RAST.CDS.373 and bin55.fa_assembly.RAST.CDS.2123_mRNA and bin55.fa_assembly.RAST.CDS.373_mRNA) or (bin55.fa_assembly.RAST.CDS.2095 and bin55.fa_assembly.RAST.CDS.2095_mRNA) or (bin55.fa_assembly.RAST.CDS.817 and bin55.fa_assembly.RAST.CDS.1172_mRNA and bin55.fa_assembly.RAST.CDS.817_mRNA and bin55.fa_assembly.RAST.CDS.1172) | -
hydrogen-carbonate:L-glutamine amido-ligase (ADP-forming, carbamate-phosphorylating) | H2O + 2 ATP + L-Glutamine + H2CO3 => 2 ADP + Phosphate + L-Glutamate + 2 H+ + Carbamoylphosphate | cytosol | 6.3.5.5 | bin55.fa_assembly.RAST.CDS.1612 and bin55.fa_assembly.RAST.CDS.248_mRNA and bin55.fa_assembly.RAST.CDS.128 and bin55.fa_assembly.RAST.CDS.128_mRNA and bin55.fa_assembly.RAST.CDS.1612_mRNA and bin55.fa_assembly.RAST.CDS.425 and bin55.fa_assembly.RAST.CDS.127_mRNA and bin55.fa_assembly.RAST.CDS.425_mRNA and bin55.fa_assembly.RAST.CDS.248 and bin55.fa_assembly.RAST.CDS.127 | -
Carbamoyl-phosphate:L-aspartate carbamoyltransferase | L-Aspartate + Carbamoylphosphate => Phosphate + H+ + N-Carbamoyl-L-aspartate | cytosol | 2.1.3.2 | - | -
(S)-dihydroorotate:NAD+ oxidoreductase | NAD + S-Dihydroorotate <=> NADH + H+ + Orotate | cytosol | 1.3.3.2, 1.3.1.14 | (bin55.fa_assembly.RAST.CDS.247 and bin55.fa_assembly.RAST.CDS.126_mRNA and bin55.fa_assembly.RAST.CDS.126 and bin55.fa_assembly.RAST.CDS.247_mRNA) or (bin55.fa_assembly.RAST.CDS.125_mRNA and bin55.fa_assembly.RAST.CDS.246_mRNA and bin55.fa_assembly.RAST.CDS.125 and bin55.fa_assembly.RAST.CDS.246) | -
Orotidine-5'-phosphate:diphosphate phospho-alpha-D-ribosyl-transferase | PRPP + Orotate => PPi + H+ + Orotidylic acid | cytosol | 2.4.2.10 | bin55.fa_assembly.RAST.CDS.244_mRNA and bin55.fa_assembly.RAST.CDS.244 and bin55.fa_assembly.RAST.CDS.120 and bin55.fa_assembly.RAST.CDS.120_mRNA | -
orotidine-5'-phosphate carboxy-lyase (UMP-forming) | H+ + Orotidylic acid => CO2 + UMP | cytosol | 4.1.1.23 | bin55.fa_assembly.RAST.CDS.2136 and bin55.fa_assembly.RAST.CDS.123_mRNA and bin55.fa_assembly.RAST.CDS.123 and bin55.fa_assembly.RAST.CDS.245 and bin55.fa_assembly.RAST.CDS.245_mRNA and bin55.fa_assembly.RAST.CDS.2136_mRNA | -
Uridine 5'-monophosphate phosphohydrolase | H2O + UMP => Phosphate + Uridine | cytosol | 3.1.3.5 | (bin55.fa_assembly.RAST.CDS.2123 and bin55.fa_assembly.RAST.CDS.373 and bin55.fa_assembly.RAST.CDS.2123_mRNA and bin55.fa_assembly.RAST.CDS.373_mRNA) or (bin55.fa_assembly.RAST.CDS.2095 and bin55.fa_assembly.RAST.CDS.2095_mRNA) or (bin55.fa_assembly.RAST.CDS.817 and bin55.fa_assembly.RAST.CDS.1172_mRNA and bin55.fa_assembly.RAST.CDS.817_mRNA and bin55.fa_assembly.RAST.CDS.1172) | -
ATP:UMP phosphotransferase | ATP + H+ + UMP => ADP + UDP | cytosol | 2.7.4.14, 2.7.4.4, 2.7.4.22 | - | -
dUTP nucleotidohydrolase | H2O + dUTP => PPi + 2 H+ + dUMP | cytosol | 3.6.1.19, 3.6.1.23 | bin55.fa_assembly.RAST.CDS.755 and bin55.fa_assembly.RAST.CDS.755_mRNA | -
2'-Deoxyuridine 5'-monophosphate phosphohydrolase | H2O + dUMP => Phosphate + Deoxyuridine | cytosol | 3.1.3.5 | (bin55.fa_assembly.RAST.CDS.2123 and bin55.fa_assembly.RAST.CDS.373 and bin55.fa_assembly.RAST.CDS.2123_mRNA and bin55.fa_assembly.RAST.CDS.373_mRNA) or (bin55.fa_assembly.RAST.CDS.2095 and bin55.fa_assembly.RAST.CDS.2095_mRNA) or (bin55.fa_assembly.RAST.CDS.817 and bin55.fa_assembly.RAST.CDS.1172_mRNA and bin55.fa_assembly.RAST.CDS.817_mRNA and bin55.fa_assembly.RAST.CDS.1172) | -
ATP:deoxyuridine 5'-phosphotransferase | ATP + Deoxyuridine => ADP + H+ + dUMP | cytosol | 2.7.1.21 | - | -
RXN-8850 | NADPH + H+ + 5-10-Methylenetetrahydrofolate + dUMP <=> NADP + Tetrahydrofolate + dTMP | cytosol | 2.1.1.148 | bin55.fa_assembly.RAST.CDS.829 and bin55.fa_assembly.RAST.CDS.829_mRNA | -
Thymidylate 5'-phosphohydrolase | H2O + dTMP => Phosphate + Thymidine | cytosol | 3.1.3.35, 3.1.3.5 | (bin55.fa_assembly.RAST.CDS.2123 and bin55.fa_assembly.RAST.CDS.373 and bin55.fa_assembly.RAST.CDS.2123_mRNA and bin55.fa_assembly.RAST.CDS.373_mRNA) or (bin55.fa_assembly.RAST.CDS.2095 and bin55.fa_assembly.RAST.CDS.2095_mRNA) or (bin55.fa_assembly.RAST.CDS.817 and bin55.fa_assembly.RAST.CDS.1172_mRNA and bin55.fa_assembly.RAST.CDS.817_mRNA and bin55.fa_assembly.RAST.CDS.1172) | -
ATP:dTMP phosphotransferase | ATP + H+ + dTMP => ADP + dTDP | cytosol | 2.7.4.12, 2.7.4.9, 2.7.4.13 | - | -
ATP:dTDP phosphotransferase | ATP + dTDP => ADP + TTP | cytosol | 2.7.4.6 | - | -
ATP:UDP phosphotransferase | ATP + UDP => ADP + UTP | cytosol | 2.7.4.6 | - | -
UTP:L-glutamine amido-ligase (ADP-forming) | H2O + ATP + L-Glutamine + UTP => ADP + Phosphate + L-Glutamate + CTP + 2 H+ | cytosol | 6.3.4.2 | bin55.fa_assembly.RAST.CDS.1785_mRNA and bin55.fa_assembly.RAST.CDS.1785 | -
UTP:ammonia ligase(ADP-forming) | ATP + NH3 + UTP => ADP + Phosphate + CTP + 2 H+ | cytosol | 6.3.4.2 | bin55.fa_assembly.RAST.CDS.1785_mRNA and bin55.fa_assembly.RAST.CDS.1785 | -

Genes: bin55.fa_assembly.RAST.CDS.1451, bin55.fa_assembly.RAST.CDS.1451_mRNA, bin55.fa_assembly.RAST.CDS.2123, bin55.fa_assembly.RAST.CDS.373, bin55.fa_assembly.RAST.CDS.2123_mRNA, bin55.fa_assembly.RAST.CDS.373_mRNA, bin55.fa_assembly.RAST.CDS.2095, bin55.fa_assembly.RAST.CDS.2095_mRNA, bin55.fa_assembly.RAST.CDS.817, bin55.fa_assembly.RAST.CDS.1172_mRNA, bin55.fa_assembly.RAST.CDS.817_mRNA, bin55.fa_assembly.RAST.CDS.1172, bin55.fa_assembly.RAST.CDS.2136, bin55.fa_assembly.RAST.CDS.123_mRNA, bin55.fa_assembly.RAST.CDS.123, bin55.fa_assembly.RAST.CDS.245, bin55.fa_assembly.RAST.CDS.245_mRNA, bin55.fa_assembly.RAST.CDS.2136_mRNA, bin55.fa_assembly.RAST.CDS.244_mRNA, bin55.fa_assembly.RAST.CDS.244, bin55.fa_assembly.RAST.CDS.120, bin55.fa_assembly.RAST.CDS.120_mRNA, bin55.fa_assembly.RAST.CDS.129, bin55.fa_assembly.RAST.CDS.129_mRNA, bin55.fa_assembly.RAST.CDS.2147, bin55.fa_assembly.RAST.CDS.437_mRNA, bin55.fa_assembly.RAST.CDS.2147_mRNA, bin55.fa_assembly.RAST.CDS.437, bin55.fa_assembly.RAST.CDS.1785_mRNA, bin55.fa_assembly.RAST.CDS.1785, bin55.fa_assembly.RAST.CDS.1612, bin55.fa_assembly.RAST.CDS.248_mRNA, bin55.fa_assembly.RAST.CDS.128, bin55.fa_assembly.RAST.CDS.128_mRNA, bin55.fa_assembly.RAST.CDS.1612_mRNA, bin55.fa_assembly.RAST.CDS.425, bin55.fa_assembly.RAST.CDS.127_mRNA, bin55.fa_assembly.RAST.CDS.425_mRNA, bin55.fa_assembly.RAST.CDS.248, bin55.fa_assembly.RAST.CDS.127, bin55.fa_assembly.RAST.CDS.247, bin55.fa_assembly.RAST.CDS.126_mRNA, bin55.fa_assembly.RAST.CDS.126, bin55.fa_assembly.RAST.CDS.247_mRNA, bin55.fa_assembly.RAST.CDS.125_mRNA, bin55.fa_assembly.RAST.CDS.246_mRNA, bin55.fa_assembly.RAST.CDS.125, bin55.fa_assembly.RAST.CDS.246, bin55.fa_assembly.RAST.CDS.755, bin55.fa_assembly.RAST.CDS.755_mRNA, bin55.fa_assembly.RAST.CDS.688_mRNA, bin55.fa_assembly.RAST.CDS.1962_mRNA, bin55.fa_assembly.RAST.CDS.688, bin55.fa_assembly.RAST.CDS.1962, bin55.fa_assembly.RAST.CDS.829, bin55.fa_assembly.RAST.CDS.829_mRNA